One subsystem of AGORA2 Staphylococcus aureus subsp aureus 21272, a genome-scale metabolic model of Staphylococcus aureus subsp aureus 21272, version 2.01: 11 reactions and 12 genes.

- D-Erythrose 4-phosphate + H2O + Phosphoenolpyruvate → 2-Dehydro-3-deoxy-D-arabino-heptonate 7-phosphate + phosphate in the cytosol. 3-deoxy-D-arabino-heptulosonate 7-phosphate synthetase (EC 4.1.2.15), encoded by SA21272_RS06325 and unknown genes.
- 2-Dehydro-3-deoxy-D-arabino-heptonate 7-phosphate → 3-Dehydroquinate + phosphate in the cytosol. 3-dehydroquinate synthase (EC 4.2.3.4), encoded by SA21272_RS13200.
- 3-Dehydroquinate → 3-Dehydroshikimate + H2O in the cytosol. 3-dehydroquinate dehydratase, irreversible (EC 4.2.1.10), encoded by SA21272_RS16040.
- 3-Dehydroshikimate + H+ + NADPH ⇌ NADP+ + Shikimate in the cytosol. shikimate dehydrogenase (EC 1.1.1.25), encoded by SA21272_RS05675.
- ATP + Shikimate → ADP + H+ + Shikimate 5-phosphate in the cytosol. shikimate kinase (EC 2.7.1.71), encoded by 904750.3.264_1.peg.
- Phosphoenolpyruvate + Shikimate 5-phosphate ⇌ 5-O-(1-Carboxyvinyl)-3-phosphoshikimate + phosphate in the cytosol. 3-phosphoshikimate 1-carboxyvinyltransferase (EC 2.5.1.19), encoded by 904750.3.1826_6.peg.
- 5-O-(1-Carboxyvinyl)-3-phosphoshikimate → chorismate + phosphate in the cytosol. chorismate synthase (EC 4.2.3.5), encoded by 904750.3.1828.peg.
- chorismate → Prephenate in the cytosol. chorismate mutase (EC 5.4.99.5), encoded by 904750.3.451_10.peg.
- L-Arogenate + Oxaloacetate ⇌ L-aspartate + Prephenate in the cytosol. L-arogenate:2-oxoglutarate aminotransferase (EC 2.6.1.57), encoded by 904750.3.1281_21.peg or 904750.3.1981_17.peg or 904750.3.758_21.peg.
- H+ + Prephenate → CO2 + H2O + keto-phenylpyruvate in the cytosol. prephenate dehydratase (EC 4.2.1.51), encoded by 904750.3.1533_13.peg.
- 2-Oxoglutarate + L-phenylalanine ⇌ L-glutamate + keto-phenylpyruvate in the cytosol. Phenylalanine Transaminase (EC 2.6.1.1, 2.6.1.42, 2.6.1.5, 2.6.1.57, 2.6.1.58, 2.6.1.9), encoded by 904750.3.1281_21.peg or 904750.3.1981_17.peg or 904750.3.758_21.peg.

Subsystem: Phenylalanine metabolism